1354301.0 (lanl/friendlyNets): Porphyrin and chlorophyll metabolism
Organism: Clostridium sp. BL8
34 reactions and 29 genes.
The model file names no subsystems; reactions are grouped by the subsystem or pathway that their identifiers have in BiGG, VMH, KEGG or MetaCyc, so a group may be only a fragment of its pathway.

1. ATP:cob(I)yrinic acid-a,c-diamide Cobeta-adenosyltransferase (rxn03535_c0), EC 2.5.1.17
   Cob(I)yrinate diamide + ATP + H+ → Triphosphate + Adenosyl cobyrinate diamide  (cytosol)
   Genes: EQB89434.1 or EQB90175.1

2. adenosylcobyric acid synthase (glutamine-hydrolysing) (rxn03540_c0), EC 6.3.5.10
   4 H2O + 4 ATP + 4 L-Glutamine + Adenosyl cobyrinate diamide → 4 ADP + 4 Phosphate + 4 L-Glutamate + 4 H+ + Adenosylcobyric acid  (cytosol)
   Genes: EQB87418.1

3. L-Glutamate:tRNA(Glu) ligase (AMP-forming) (rxn06937_c0), EC 6.1.1.17, 6.1.1.24
   tRNA-Glu + ATP + L-Glutamate → L-Glutamyl-tRNA-Glu + PPi + AMP + H+  (cytosol)
   Genes: EQB85921.1 or EQB87476.1 or EQB85920.1 or EQB85921.1 or EQB87476.1 or EQB85920.1

4. L-glutamate-semialdehyde: NADP+ oxidoreductase(L-glutamyl-tRNA(Glu)-forming) (rxn06591_c0), EC 1.2.1.70
   NADPH + H+ + L-Glutamyl-tRNA-Glu ⇌ NADP + L-Glutamate1-semialdehyde + tRNA-Glu  (cytosol)
   Genes: EQB88097.1

5. (S)-4-Amino-5-oxopentanoate 4,5-aminomutase (rxn01629_c0), EC 5.4.3.8
   5-Aminolevulinate ⇌ L-Glutamate1-semialdehyde  (cytosol)
   Genes: EQB88096.1

6. adenosylcobyric acid:(R)-1-aminopropan-2-yl phosphate ligase (rxn04384_c0), EC 6.3.1.10
   (R)-1-Aminopropan-2-yl phosphate + Adenosylcobyric acid + ATP → Adenosyl cobinamide phosphate + ADP + Phosphate + H+  (cytosol)
   Genes: EQB87419.1

7. Adenosyl cobinamide phosphate guanyltransferase (rxn03537_c0), EC 2.7.7.62
   GTP + Adenosyl cobinamide phosphate → Adenosylcobinamide-GDP + PPi + H+  (cytosol)
   Genes: EQB88718.1

8. Adenosylcobalamin 5'-phosphate synthase (rxn03538_c0), EC 2.7.8.26
   alpha-Ribazole + Adenosylcobinamide-GDP ⇌ Calomide + H+ + GMP  (cytosol)
   Genes: EQB88717.1

9. adenosylcobyric acid:(R)-1-aminopropan-2-ol ligase (ADP-forming) (rxn05054_c0), EC 6.3.1.10
   1-Aminopropan-2-ol + ATP + Adenosylcobyric acid → ADP + Phosphate + H+ + Adenosyl cobinamide  (cytosol)
   Genes: EQB87419.1

10. Adenosyl cobinamide kinase (rxn03536_c0), EC 2.7.1.156
   Adenosyl cobinamide + ATP → ADP + H+ + Adenosyl cobinamide phosphate  (cytosol)
   Genes: EQB88718.1

11. rxn04413 (rxn04413_c0), EC 2.7.1.156
   GTP + Adenosyl cobinamide → GDP + H+ + Adenosyl cobinamide phosphate  (cytosol)
   Genes: EQB88718.1

12. 5-aminolevulinate hydro-lyase (adding 5-aminolevulinate and cyclizing; porphobilinogen-forming) (rxn00029_c0), EC 4.2.1.24
   2 5-Aminolevulinate → 2 H2O + H+ + Porphobilinogen  (cytosol)
   Genes: EQB87426.1

13. porphobilinogen:(4-[2-carboxyethyl]-3-[carboxymethyl]pyrrol-2-yl)methyltransferase (hydrolysing) (rxn00060_c0), EC 2.5.1.61, 4.3.1.8
   4 Porphobilinogen + H2O → Hydroxymethylbilane + 4 NH3  (cytosol)
   Genes: EQB87424.1

14. Hydroxymethylbilane hydro-lyase(cyclizing) (rxn02264_c0), EC 4.2.1.75
   Hydroxymethylbilane ⇌ UroporphyrinogenIII + H2O  (cytosol)
   Genes: EQB87425.1

15. S-Adenosyl-L-methionine:uroporphyrin-III C-methyltransferase (rxn02774_c0), EC 1.3.1.76
   Precorrin 2 + NAD ⇌ Sirohydrochlorin + NADH + 2 H+  (cytosol)
   Genes: EQB87423.1

16. sirohydrochlorin cobalt-lyase (rxn04045_c0), EC 4.99.1.3
   Co2+ + Sirohydrochlorin ⇌ Cobalt-precorrin 2 + 2 H+  (cytosol)
   Genes: EQB85743.1

17. S-adenosyl-L-methionine:cobalt-factor-II C20-methyltransferase (rxn14270_c0), EC 2.1.1.151
   S-Adenosyl-L-methionine + Cobalt-precorrin 2 ⇌ Cobalt-factor III + S-Adenosyl-homocysteine + H+  (cytosol)
   Genes: EQB87432.1

18. cobalt-precorrin-4 methyltransferase (rxn04048_c0), EC 2.1.1.133
   S-Adenosyl-L-methionine + Cobalt-precorrin 4 ⇌ S-Adenosyl-homocysteine + Cobalt-precorrin 5 + H+  (cytosol)
   Genes: EQB87433.1

19. S-adenosyl-L-methionine:cobalt-precorrin-5B (C1)-methyltransferase (rxn07587_c0), EC 2.1.1.195
   S-Adenosyl-L-methionine + Cobalt-precorrin 5B ⇌ Cobalt-precorrin 6 + S-Adenosyl-homocysteine + H+  (cytosol)
   Genes: EQB87429.1

20. precorrin-3B C17-methyltransferase (rxn04047_c0), EC 2.1.1.131
   Cobalt-precorrin 3 + S-Adenosyl-L-methionine ⇌ S-Adenosyl-homocysteine + Cobalt-precorrin 4  (cytosol)
   Genes: EQB85740.1

21. rxn07588 (rxn07588_c0), EC 2.1.1.-, 2.1.1.132
   Cobalt-precorrin 6B + S-Adenosyl-L-methionine ⇌ S-Adenosyl-homocysteine + H+ + Cobalt-precorrin 7  (cytosol)
   Genes: EQB87431.1

22. S-adenosyl-L-methionine:cobalt-precorrin-7 C5-methyltransferase (rxn39860_c0), EC 2.1.1.289
   S-Adenosyl-L-methionine + Cobalt-precorrin 7 ⇌ S-Adenosyl-homocysteine + H+ + Cobalt-precorrin 8  (cytosol)
   Genes: EQB87430.1

23. precorrin-8X methylmutase (rxn04052_c0), EC 5.4.1.2, 5.4.99.60
   Cobalt-precorrin 8 + 2 H+ ⇌ Cobyrinate  (cytosol)
   Genes: EQB87428.1

24. cobyrinate:L-glutamine amido-ligase (ADP-forming) (rxn06979_c0), EC 6.3.5.11
   2 H2O + 2 ATP + 2 L-Glutamine + Cobyrinate → Cob(II)yrinate diamide + 2 ADP + 2 Phosphate + 2 L-Glutamate + 2 H+  (cytosol)
   Genes: EQB87427.1

25. S-adenosyl-L-methionine:precorrin-7 C15-methyltransferase (C-12-decarboxylating) (rxn07589_c0), EC 2.1.1.196
   Cobalt-precorrin 7 + S-Adenosyl-L-methionine → CO2 + S-Adenosyl-homocysteine + Cobalt-precorrin 8  (cytosol)
   Genes: EQB87430.1

26. precorrin-6A reductase (rxn04050_c0), EC 1.3.1.54
   NADPH + H+ + Cobalt-precorrin 6 ⇌ NADP + Cobalt-precorrin 6B  (cytosol)
   Genes: EQB85741.1

27. cobalt-precorrin 5A acylhydrolase (rxn07586_c0), EC 3.7.1.12
   H2O + Cobalt-precorrin 5 ⇌ Cobalt-precorrin 5B + Acetaldehyde  (cytosol)
   Genes: EQB87434.1

28. S-Adenosyl-L-methionine:uroporphyrin-III C-methyltransferase (rxn02056_c0), EC 4.99.1.4
   Siroheme + 2 H+ ⇌ Sirohydrochlorin + Fe2+  (cytosol)
   Genes: EQB87423.1

29. L-threonine-O-3-phosphate carboxy-lyase (rxn04385_c0), EC 4.1.1.81
   L-Threonine phosphate + H+ → CO2 + (R)-1-Aminopropan-2-yl phosphate  (cytosol)
   Genes: EQB87422.1

30. ATP:cobinamide Cobeta-adenosyltransferase (rxn05029_c0), EC 2.5.1.17
   Cobinamide + ATP + H+ → Triphosphate + Adenosyl cobinamide  (cytosol)
   Genes: EQB89434.1 or EQB89434.1 or EQB90175.1

31. ATP:cob(I)alamin Co-beta-adenosyltransferase (rxn01084_c0), EC 2.5.1.17
   ATP + Cbl → Calomide + Triphosphate  (cytosol)
   Genes: EQB89434.1 or EQB90175.1

32. Nicotinate-nucleotide:dimethylbenzimidazole phospho-D-ribosyltransferase (rxn02897_c0), EC 2.4.2.21
   Dimethylbenzimidazole + Nicotinate ribonucleotide ⇌ H+ + Niacin + alpha-Ribazole 5'-phosphate  (cytosol)
   Genes: EQB85744.1

33. alpha-ribazole 5-phosphate phosphatase (rxn03150_c0), EC 3.1.3.73
   alpha-Ribazole 5'-phosphate + H2O → alpha-Ribazole + Phosphate  (cytosol)
   Genes: EQB88719.1

34. 7(1)-hydroxychlorophyll-a:NAD+ oxidoreductase (rxn15939_c0), EC 1.1.1.294
   NAD + 7(1)-Hydroxychlorophyll a → NADH + H+ + Chlorophyll b  (cytosol)

Genes: EQB87433.1, EQB87419.1, EQB87424.1, EQB87425.1, EQB89434.1, EQB90175.1, EQB85921.1, EQB87476.1, EQB85920.1, EQB87426.1, EQB87423.1, EQB87422.1, EQB88718.1, EQB88096.1, EQB87418.1, EQB87428.1, EQB87434.1, EQB85743.1, EQB87429.1, EQB88719.1, EQB88717.1, EQB87427.1, EQB85744.1, EQB85740.1, EQB87430.1, EQB88097.1, EQB87431.1, EQB85741.1, EQB87432.1